iY75_1357 (pascalaldo/bigg_models_data): Folate Metabolism
Organism: an organism or community that the file does not name
9 reactions and 10 genes.
The model file names no subsystems; reactions are grouped by the subsystem or pathway that their identifiers have in BiGG, VMH, KEGG or MetaCyc, so a group may be only a fragment of its pathway.

1. Glycolaldehyde dehydrogenase, EC 1.2.1.21
   Glycolaldehyde + H2O + Nicotinamide adenine dinucleotide -> Glycolate + 2 H+ + Nicotinamide adenine dinucleotide - reduced  (cytosol)
   Genes: Y75_p1391

2. Aminomethyltransferase, EC 2.1.2.10
   5-Formyltetrahydrofolate + H+ -> H2O + 5,10-Methenyltetrahydrofolate  (cytosol)
   Genes: Y75_p2843

3. methenyltetrahydrofolate cyclohydrolase, EC 1.5.1.15, 3.5.4.9
   H2O + 5,10-Methenyltetrahydrofolate <-> 10-Formyltetrahydrofolate + H+  (cytosol)
   Genes: Y75_p0515

4. formyltetrahydrofolate deformylase, EC 3.5.1.10
   10-Formyltetrahydrofolate + H2O -> Formate + H+ + 5,6,7,8-Tetrahydrofolate  (cytosol)
   Genes: Y75_p1205

5. formate-tetrahydrofolate ligase, EC 6.3.4.3
   ATP + Formate + 5,6,7,8-Tetrahydrofolate -> 10-Formyltetrahydrofolate + ADP + Phosphate  (cytosol)

6. Glycine Cleavage System, EC 1.4.4.2, 1.8.1.4, 2.1.2.10
   Glycine + Nicotinamide adenine dinucleotide + 5,6,7,8-Tetrahydrofolate -> CO2 + 5,10-Methylenetetrahydrofolate + Nicotinamide adenine dinucleotide - reduced + Ammonium  (cytosol)
   Genes: Y75_p2836 and Y75_p2835 and Y75_p2837 and Y75_p0113

7. methylenetetrahydrofolate dehydrogenase (NADP), EC 1.5.1.5
   5,10-Methylenetetrahydrofolate + Nicotinamide adenine dinucleotide phosphate <-> 5,10-Methenyltetrahydrofolate + Nicotinamide adenine dinucleotide phosphate - reduced  (cytosol)
   Genes: Y75_p0515

8. Tetrahydrofolate aminomethyltransferase, EC 2.1.2.10
   H2O + 5,10-Methenyltetrahydrofolate -> 5-Formyltetrahydrofolate + H+  (cytosol)
   Genes: Y75_p2504

9. 5,10-methylenetetrahydrofolate reductase (NADH), EC 1.5.1.20
   2 H+ + 5,10-Methylenetetrahydrofolate + Nicotinamide adenine dinucleotide - reduced -> 5-Methyltetrahydrofolate + Nicotinamide adenine dinucleotide  (cytosol)
   Genes: Y75_p3246